Pathway: Carbon fixation in photosynthetic organisms - Buchnera aphidicola LL01 (Acyrthosiphon pisum)
KEGG pathway bua00710
Organism: Buchnera aphidicola LL01 (Acyrthosiphon pisum) (Prokaryotes > Bacteria > Enterobacteria > Buchnera)
The steps and any description are KEGG's general ones. This genome's genes are matched to them by orthology.
Class: Metabolism > Energy metabolism

[Reductive pentose phosphate cycle (Calvin cycle) (module M00165, partly present)]
(1) CO2 + D-Ribulose 1,5-bisphosphate => 3-Phospho-D-glycerate. Reaction R00024. No gene is listed for this step.
(2) 3-Phospho-D-glycerate => 3-Phospho-D-glyceroyl phosphate. ATP + 3-Phospho-D-glycerate <=> ADP + 3-Phospho-D-glyceroyl phosphate (R01512, EC 2.7.2.3). Catalysed by phosphoglycerate kinase: pgk (CWO_02375).
(3) 3-Phospho-D-glyceroyl phosphate => D-Glyceraldehyde 3-phosphate. D-Glyceraldehyde 3-phosphate + Orthophosphate + NAD+ <=> 3-Phospho-D-glyceroyl phosphate + NADH + H+ (R01061, EC 1.2.1.12). Catalysed by glyceraldehyde 3-phosphate dehydrogenase (phosphorylating): CWO_01555.
(4) D-Glyceraldehyde 3-phosphate <=> Glycerone phosphate (R01015, EC 5.3.1.1). Catalysed by triosephosphate isomerase (TIM): tpiA (CWO_01600).
(5) D-Glyceraldehyde 3-phosphate + Glycerone phosphate => D-Fructose 1,6-bisphosphate. D-Fructose 1,6-bisphosphate <=> Glycerone phosphate + D-Glyceraldehyde 3-phosphate (R01068, EC 4.1.2.13). Catalysed by fructose-bisphosphate aldolase, class II: CWO_02380.
(6) D-Fructose 1,6-bisphosphate => D-Fructose 6-phosphate. Reaction R00762. No gene is listed for this step.
(7) D-Fructose 6-phosphate + D-Glyceraldehyde 3-phosphate <=> D-Erythrose 4-phosphate + D-Xylulose 5-phosphate (R01067, EC 2.2.1.1). Catalysed by transketolase: CWO_00445.
(8) D-Erythrose 4-phosphate + Glycerone phosphate => Sedoheptulose 1,7-bisphosphate. Sedoheptulose 1,7-bisphosphate <=> Glycerone phosphate + D-Erythrose 4-phosphate (R01829, EC 4.1.2.13). Catalysed by fructose-bisphosphate aldolase, class II: CWO_02380.
(9) From the product of step 7: D-Erythrose 4-phosphate + D-Fructose 6-phosphate => Sedoheptulose 7-phosphate + D-Glyceraldehyde 3-phosphate. Sedoheptulose 7-phosphate + D-Glyceraldehyde 3-phosphate <=> D-Erythrose 4-phosphate + D-Fructose 6-phosphate (R08575, EC 2.2.1.2). Catalysed by transaldolase: CWO_00440.
(10) From the product of step 8: Sedoheptulose 1,7-bisphosphate => Sedoheptulose 7-phosphate. Reaction R01845. No gene is listed for this step.
(11) Sedoheptulose 7-phosphate + D-Glyceraldehyde 3-phosphate <=> D-Ribose 5-phosphate + D-Xylulose 5-phosphate (R01641, EC 2.2.1.1). Catalysed by transketolase: CWO_00445.
(12) D-Ribose 5-phosphate <=> D-Ribulose 5-phosphate (R01056, EC 5.3.1.6). Catalysed by ribose 5-phosphate isomerase A: CWO_02165.
(13) From the product of step 11: D-Xylulose 5-phosphate => D-Ribulose 5-phosphate. D-Ribulose 5-phosphate <=> D-Xylulose 5-phosphate (R01529, EC 5.1.3.1). Catalysed by ribulose-phosphate 3-epimerase: CWO_02830.
(14) D-Ribulose 5-phosphate => D-Ribulose 1,5-bisphosphate. Reaction R01523. No gene is listed for this step.
